Fatty acid ester pathway in Saccharomyces cerevisiae S288C
Subsystem of Model Exported from COBRA Toolbox (hongzhonglu/yeast_GEM_multi_omics_analysis), a genome-scale metabolic model of Saccharomyces cerevisiae S288C. It holds 23 reactions and 23 genes.

- ethanol + hexanoyl-CoA ⇌ CoA + ethyl hexanoate in the cytoplasm. alcohol acyltransferase (hexanoyl-CoA), encoded by EHT1 or EEB1. added for FA ester pathways (PR #190)
- ethanol + octanoyl-CoA ⇌ CoA + ethyl octanoate in the cytoplasm. alcohol acyltransferase (octanoyl-CoA), encoded by EHT1 or EEB1. added for FA ester pathways (PR #190)
- ethanol + butanoyl-CoA ⇌ CoA + ethyl butanoate in the cytoplasm. alcohol acyltransferase (butyryl-CoA), encoded by EHT1 or EEB1. added for FA ester pathways (PR #190)
- acetyl-CoA + hexanol ⇌ CoA + hexyl acetate in the cytoplasm. alcohol acetyltransferase (hexanol), encoded by ATF2 or ATF1 or EAT1. added for FA ester pathways (PR #190)
- ethanol + decanoyl-CoA ⇌ CoA + ethyl decanoate in the cytoplasm. alcohol acyltransferase (decanoyl-CoA), encoded by EHT1 or EEB1. added for FA ester pathways (PR #190)
- acetyl-CoA + ethanol → CoA + ethyl acetate in the cytoplasm. mitochondrial ethanol O-acetyltransferase, encoded by EAT1. added for FA ester pathways (PR #190)
- 2-oxobutanoate + H+ → CO2 + propanal in the cytoplasm. pyruvate decarboxylase (aldedyde-forming), encoded by PDC6 or PDC1 or PDC5. added for FA ester pathways (PR #190)
- H+ + NADH + propanal → NAD + propanol in the cytoplasm. aldehyde dehydrogenase (1-propanol, NAD), encoded by ADH5 or SFA1 or ADH1. added for FA ester pathways (PR #190)
- acetyl-CoA + propanol → CoA + propyl acetate in the cytoplasm. alcohol acetyltransferase (propanol), encoded by ATF2 or ATF1 or EAT1. added for FA ester pathways (PR #190)
- H+ + NADPH + propanal → NADP(+) + propanol in the cytoplasm. aldehyde dehydrogenase (1-propanol, NADP), encoded by ADH7 or YPR1 or ADH6. added for FA ester pathways (PR #190)
- H2O + NAD + propanal ⇌ H+ + NADH + propionate in the cytoplasm. aldehyde dehydrogenase, encoded by ALD2 or ALD3 or ALD4. added for FA ester pathways (PR #190)
- 4-methylthio-2-oxobutanoate + H+ ⇌ CO2 + methional in the cytoplasm. 2-oxo acid decarboxylase, encoded by ARO9. added for FA ester pathways (PR #190)
- H+ + NADH + methional → NAD + methionol in the cytoplasm. aldehyde dehydrogenase (methionol, NAD), encoded by ADH5 or SFA1 or ADH1. added for FA ester pathways (PR #190)
- acetyl-CoA + methionol → CoA + methionyl acetate in the cytoplasm. alcohol acetyltransferase (methionol), encoded by ATF2 or ATF1 or EAT1. added for FA ester pathways (PR #190)
- H+ + NADPH + methional → NADP(+) + methionol in the cytoplasm. aldehyde dehydrogenase (methionol, NADP), encoded by ADH7 or YPR1 or ADH6. added for FA ester pathways (PR #190)
- 3-(4-hydroxyphenyl)pyruvate + H+ → CO2 + (4-hydroxyphenyl)acetaldehyde in the cytoplasm. pyruvate decarboxylase (hydroxy-phenyl), encoded by PDC6 or PDC1 or PDC5. added for FA ester pathways (PR #190)
- H+ + NADH + (4-hydroxyphenyl)acetaldehyde → NAD + tyrosol in the cytoplasm. aldehyde dehydrogenase (tyrosol, NAD), encoded by ADH5 or SFA1 or ADH1. added for FA ester pathways (PR #190)
- acetyl-CoA + tyrosol → CoA + tyrosyl acetate in the cytoplasm. alcohol acetyltransferase (tyrosol), encoded by ATF2 or ATF1 or EAT1. added for FA ester pathways (PR #190)
- H+ + NADPH + (4-hydroxyphenyl)acetaldehyde → NADP(+) + tyrosol in the cytoplasm. aldehyde dehydrogenase (tyrosol, NADP), encoded by ADH7 or YPR1 or ADH6. added for FA ester pathways (PR #190)
- ATP + CoA + propionate ⇌ AMP + diphosphate + propionyl-CoA in the cytoplasm. short-chain-fatty-acid-CoA ligase (propionate), encoded by FAA1 or FAA2 or FAA3 or FAA4. added for FA ester pathways (PR #190)
- ethanol + propionyl-CoA ⇌ CoA + ethyl propionate in the cytoplasm. alcohol acyltransferase (propionyl-CoA), encoded by EHT1 or EEB1. added for FA ester pathways (PR #190)
- H2O + isobutyraldehyde + NAD ⇌ 2 H+ + NADH + isobutyrate in the cytoplasm. isobutyraldehyde dehydrogenase, c, encoded by ALD4 or ALD6. Volatile esters and polyphosphate curation (PR #337)
- 2-methylbutanal + H2O + NAD ⇌ 2 H+ + NADH + 2-methylbutyrate in the cytoplasm. 2-methylbutanal dehydrogenase, c, encoded by ALD4 or ALD6. Volatile esters and polyphosphate curation (PR #337)